Path2Models BMID000000142754: Phenylalanine metabolism
Organism: Mycobacterium sp. MOTT36Y
20 reactions and 43 genes.
The model assigns no subsystems; reactions are grouped by the KEGG pathway of their KEGG reaction, so a group may be only a fragment of its pathway. Arrows are two-way because the pipeline did not curate directions.

reaction | equation | compartment | EC | gene rule | PMID
MNXR3976_i: R02601 | H2O + 2-Hydroxy-2,4-pentadienoate <-> 4-hydroxy-2-oxopentanoate | intracellular | 4.2.1.-, 4.2.1.80 | W7S_02620 | -
MNXR2997_i: 4-hydroxy-2-oxopentanoate pyruvate-lyase (acetaldehyde-forming) | pyruvate + acetaldehyde <-> 4-hydroxy-2-oxopentanoate | intracellular | 4.1.3.39 | W7S_02630 | -
MNXR55639_i: R04376 | H(+) + 2-Hydroxy-6-oxonona-2,4-diene-1,9-dioate <-> dioxygen + 3-(2,3-dihydroxyphenyl)propanoate | intracellular | 1.13.11.16 | W7S_03595 | -
MNXR162_i: 3-(3-hydroxyphenyl)propanoate,NADH:oxygen oxidoreductase (2-hydroxylating) | H2O + NAD(+) + 3-(2,3-dihydroxyphenyl)propanoate <-> H(+) + NADH(2-) + 3-(3-hydroxyphenyl)propanoate + dioxygen | intracellular | 1.14.13.127 | W7S_03590 | -
MNXR156_i: (2E)-3-(3-hydroxyphenyl)prop-2-enoate,NADH:oxygen oxidoreductase (2-hydroxylating) | H(+) + NADH(2-) + 3-coumarate + dioxygen <-> 2,3-dihydroxy-trans-cinnamate + H2O + NAD(+) | intracellular | 1.14.13.127 | W7S_03590 | -
MNXR55219_i: R06788 | H(+) + 2-hydroxy-6-ketononatrienedioate <-> 2,3-dihydroxy-trans-cinnamate + dioxygen | intracellular | 1.13.11.16 | W7S_03595 | -
MNXR4149_i: Phenethylamine:oxygen oxidoreductase (deaminating) | H2O + dioxygen + phenylethylamine <-> NH4(+) + hydrogen peroxide + phenylacetaldehyde | intracellular | 1.4.3.21, 1.4.3.22, 1.4.3.4, 1.4.3.6 | W7S_05680 or W7S_19535 | -
MNXR59246_i: D-phenylalanine:acceptor oxidoreductase (deaminating) | H2O + D-phenylalanine zwitterion + an oxidized electron acceptor <-> NH4(+) + keto-phenylpyruvate + AH2 | intracellular | 1.4.99.1 | W7S_09235 | -
MNXR706_i: 2-phenylacetamide amidohydrolase | H(+) + H2O + 2-phenylacetamide <-> H(+) + NH4(+) + phenylacetate | intracellular | 3.5.1.4 | W7S_06385 or W7S_09445 or W7S_17875 | -
MNXR7121_i: L-phenylalanine:NAD+ oxidoreductase (deaminating) | H2O + NAD(+) + L-phenylalanine <-> H(+) + NADH(2-) + NH4(+) + keto-phenylpyruvate | intracellular | 1.4.1.20, 1.4.1.9 | W7S_01250 or W7S_10320 or W7S_15020 or W7S_21540 | -
MNXR60328_i: (S)-3-hydroxyacyl-CoA:NAD+ oxidoreductase | H(+) + NADH(2-) + 3-oxoadipyl-CoA(5-) <-> 3-hydroxyadipyl-CoA + NAD(+) | intracellular | 1.1.1.157, 1.1.1.35 | W7S_22990 or W7S_04180 | -
MNXR60329_i: (3S)-3-hydroxyacyl-CoA hydro-lyase | H2O + 2,3-didehydroadipoyl-CoA <-> 3-hydroxyadipyl-CoA | intracellular | 4.2.1.17 | W7S_01235 or W7S_02540 or W7S_02710 or W7S_02835 or W7S_04420 or W7S_04730 or W7S_05385 or W7S_05390 or W7S_05825 or W7S_07400 or W7S_09135 or W7S_15625 or W7S_17030 or W7S_17590 or W7S_18680 or W7S_22115 or W7S_22125 or W7S_22295 or W7S_23055 or W7S_24400 or W7S_04180 | -
MNXR353_i: acetaldehyde:NAD+ oxidoreductase (CoA-acetylating) | H(+) + NADH(2-) + acetyl-CoA(4-) <-> CoA + acetaldehyde + NAD(+) | intracellular | 1.2.1.10 | W7S_02625 | -
MNXR10200_i: L-Phenylalanine:oxygen oxidoreductase (deaminating) | H2O + dioxygen + L-phenylalanine <-> NH4(+) + keto-phenylpyruvate + hydrogen peroxide | intracellular | 1.4.3.2 | W7S_01250 or W7S_10320 or W7S_15020 or W7S_21540 | -
MNXR32168_i: L-Phenylalanine:2-oxoglutarate aminotransferase | 2-oxoglutarate + L-phenylalanine <-> keto-phenylpyruvate + L-glutamate | intracellular | 2.6.1.1, 2.6.1.24, 2.6.1.42, 2.6.1.5, 2.6.1.57, 2.6.1.58, 2.6.1.60, 2.6.1.7, 2.6.1.9 | W7S_01250 or W7S_10320 or W7S_15020 or W7S_21540 | -
MNXR8072_i: L-phenylalanine:pyruvate aminotransferase | pyruvate + L-phenylalanine <-> keto-phenylpyruvate + L-alanine zwitterion | intracellular | 2.6.1.58 | W7S_01250 or W7S_10320 or W7S_15020 or W7S_21540 | -
MNXR59176_i: L-Phenylalanine:oxygen 2-oxidoreductase (decarboxylating) | dioxygen + L-phenylalanine <-> CO(2) + 2-phenylacetamide | intracellular | 1.11.1.21, 1.11.1.7 | W7S_12465 | -
MNXR3787_i: N-Benzoylglycine amidohydrolase | benzoate + glycine <-> N-benzoylglycine + H2O | intracellular | 3.5.1.32 | W7S_16675 | -
MNXR19039_i: 2-(1,2-epoxy-1,2-dihydrophenyl)acetyl-CoA isomerase | oxepin-CoA <-> 2-(1,2-epoxy-1,2-dihydrophenyl)acetyl-CoA | intracellular | 5.3.3.18 | W7S_06910 or W7S_08250 or W7S_09055 or W7S_09065 | -
MNXR61240_i: R09839 | CoA + 3-oxo-5,6-dehydrosuberyl-CoA <-> acetyl-CoA(4-) + 2,3-didehydroadipoyl-CoA | intracellular | - | W7S_06910 or W7S_08250 or W7S_09055 or W7S_09065 | -

Genes: W7S_02630, W7S_02620, W7S_03595, W7S_03590, W7S_05680, W7S_19535, W7S_01250, W7S_10320, W7S_15020, W7S_21540, W7S_09235, W7S_06385, W7S_09445, W7S_17875, W7S_16675, W7S_12465, W7S_06910, W7S_08250, W7S_09055, W7S_09065, W7S_01235, W7S_02540, W7S_02710, W7S_02835, W7S_04420, W7S_04730, W7S_05385, W7S_05390, W7S_05825, W7S_07400, W7S_09135, W7S_15625, W7S_17030, W7S_17590, W7S_18680, W7S_22115, W7S_22125, W7S_22295, W7S_23055, W7S_24400, W7S_04180, W7S_22990, W7S_02625